Pathway: Fatty acid degradation - Rhodococcus sp. DK17
KEGG pathway rhdk00071
Organism: Rhodococcus sp. DK17 (Prokaryotes > Bacteria > Actinomycetota > Rhodococcus)
Genes are placed on KEGG's reference pathway by orthology. The organism may not use every step.
Only part of this genome's gene assignments is listed here.
Class: Metabolism > Lipid metabolism

Reactions:
Hexadecanoic acid <=> Palmitoyl-CoA. ATP + Hexadecanoic acid + CoA <=> AMP + Palmitoyl-CoA + Diphosphate (R01280, EC 6.2.1.3). Catalysed by long-chain-fatty-acid---CoA ligase: PST05_07835, PST05_09675, PST05_19245.

Modules complete in this genome:
beta-Oxidation, acyl-CoA synthesis (M00086)
